AGORA2 Escherichia coli 2862600: Purine synthesis
Organism: Escherichia coli 2862600
13 reactions and 13 genes.

- N6-(1,2-Dicarboxyethyl)-AMP <=> AMP + Fumarate in the cytosol. adenylsuccinate lyase (EC 4.3.2.2), encoded by (WP_000423742.1 or EC2862600_RS07350) or (WP_000423742.1 or EC2862600_RS07350).
- (S)-2-[5-Amino-1-(5-phospho-D-ribosyl)imidazole-4-carboxamido]succinate <=> 5-Amino-1-(5-Phospho-D-ribosyl)imidazole-4-carboxamide + Fumarate in the cytosol. adenylosuccinate lyase (EC 4.3.2.2), encoded by (WP_000423742.1 or EC2862600_RS07350) or (WP_000423742.1 or EC2862600_RS07350).
- 10-Formyltetrahydrofolate + 5-Amino-1-(5-Phospho-D-ribosyl)imidazole-4-carboxamide <=> 5-Formamido-1-(5-phospho-D-ribosyl)imidazole-4-carboxamide + 5,6,7,8-Tetrahydrofolate in the cytosol. Phosphoribosylaminoimidazolecarboxamide Formyltransferase (EC 2.1.2.3), encoded by 1116024.3.4589_12.peg.
- H2O + IMP <=> 5-Formamido-1-(5-phospho-D-ribosyl)imidazole-4-carboxamide in the cytosol. IMP Cyclohydrolase (EC 2.1.2.3, 3.5.4.10), encoded by 1116024.3.4589_12.peg.
- L-glutamine + H2O + 5-Phospho-alpha-D-ribose 1-diphosphate => L-glutamate + Diphosphate + 5-Phospho-beta-D-ribosylamine in the cytosol. Glutamine Phosphoribosyldiphosphate Amidotransferase (EC 2.4.2.14), encoded by 1116024.3.2678.peg.
- ATP + Glycine + 5-Phospho-beta-D-ribosylamine => ADP + N1-(5-Phospho-D-ribosyl)glycinamide + H+ + phosphate in the cytosol. phosphoribosylglycinamide synthetase (EC 6.3.4.13), encoded by 1116024.3.4588.peg.
- 10-Formyltetrahydrofolate + N1-(5-Phospho-D-ribosyl)glycinamide => N2-Formyl-N1-(5-phospho-D-ribosyl)glycinamide + H+ + 5,6,7,8-Tetrahydrofolate in the cytosol. phosphoribosylglycinamide formyltransferase, irreversible (EC 2.1.2.2), encoded by 1116024.3.2152_4.peg or 1116024.3.2845_3.peg.
- ATP + N2-Formyl-N1-(5-phospho-D-ribosyl)glycinamide + L-glutamine + H2O => ADP + 2-(Formamido)-N1-(5-phospho-D-ribosyl)acetamidine + L-glutamate + H+ + phosphate in the cytosol. Phosphoribosylformylglycinamidine Synthase (EC 6.3.5.3), encoded by 1116024.3.2912_5_6.peg or 1116024.3.2912_5_6.peg.
- ATP + 2-(Formamido)-N1-(5-phospho-D-ribosyl)acetamidine => ADP + 5-amino-1-(5-phospho-D-ribosyl)imidazole + 2 H+ + phosphate in the cytosol. phosphoribosylaminoimidazole synthase (EC 6.3.3.1), encoded by 1116024.3.2844_8.peg.
- 5-amino-1-(5-phospho-D-ribosyl)imidazole + ATP + Bicarbonate => 5-amino-1-(5-phospho-D-ribosyl)imidazole-4-carboxylate + ADP + H+ + phosphate in the cytosol. Phosphoribosylaminoimidazole carboxylase (EC 4.1.1.21), encoded by 1116024.3.786_9.peg.
- 5-amino-1-(5-phospho-D-ribosyl)imidazole-4-carboxylate + L-aspartate + ATP => (S)-2-[5-Amino-1-(5-phospho-D-ribosyl)imidazole-4-carboxamido]succinate + ADP + H+ + phosphate in the cytosol. phosphoribosylaminoimidazolesuccinocarboxamide synthase (EC 6.3.2.6), encoded by 1116024.3.2818_10.peg.
- ATP + Formate + N1-(5-Phospho-D-ribosyl)glycinamide => ADP + N2-Formyl-N1-(5-phospho-D-ribosyl)glycinamide + H+ + phosphate in the cytosol. GAR transformylase-T (EC 2.1.2.-), encoded by EC2862600_RS10970.
- ATP + Inosine => ADP + H+ + IMP in the cytosol. Insosine Kinase (EC 2.7.1.73), encoded by EC2862600_RS03685.